A KEGG organism pathway
Organism: Alteromonas sp. 76-1 (Prokaryotes > Bacteria > other Gammaproteobacteria > Alteromonas)
Genes are placed on KEGG's reference pathway by orthology. The organism may not use every step.
Only part of this genome's gene assignments is listed here.

[Genes]
* ALT761_01711: isocitrate dehydrogenase [K00031; EC 1.1.1.42]
* ALT761_01592: hydroxymethylglutaryl-CoA lyase [K01640; EC 4.1.3.4]
* ALT761_03802: NAD+ diphosphatase [K03426; EC 3.6.1.22]
* ALT761_03577: catalase [K03781; EC 1.11.1.6]

This pathway is Peroxisome - Alteromonas sp. 76-1.
KEGG pathway alte04146
Class: Cellular Processes > Transport and catabolism

Peroxisomes are essential organelles that play a key role in redox signalling and lipid homeostasis. They contribute to many crucial metabolic processes such as fatty acid oxidation, biosynthesis of ether lipids and free radical detoxification. The biogenesis of peroxisomes starts with the early peroxins PEX3, PEX16 and PEX19 and proceeds via several steps. The import of membrane proteins into peroxisomes needs PEX19 for recognition, targeting and insertion via docking at PEX3. Matrix proteins in the cytosol are recognized by peroxisomal targeting signals (PTS) and transported to the docking complex at the peroxisomal membrane. Peroxisomes' deficiencies lead to severe and often fatal inherited peroxisomal disorders (PD). PDs are usually classified in two groups. The first group is disorders of peroxisome biogenesis which include Zellweger syndrome, and the second group is single peroxisomal enzyme deficiencies.
